Purine metabolism in an organism or community that the file does not name
Subsystem of AlgaGEM (anvasquezre/cobrapy_pipeline), a genome-scale metabolic model of an organism or community that the file does not name. It holds 100 reactions and 89 genes.

reaction | equation | compartment | EC | gene rule | PMID
R00200_p: pyruvate kinase, putative | ADP_p + Phosphoenolpyruvate_p => ATP_p + Pyruvate_p | plastid | 2.7.1.40 | CHLREDRAFT_136854 or CHLREDRAFT_196261 | -
R02019_c: ribonucleoside-diphosphate reductase small chain, putative / ribonucleotide reductase, putative | GDP + Thioredoxin => dGDP + Oxidized thioredoxin + H2O_c | cytosol | 1.17.4.1 | CHLREDRAFT_144621 or CHLREDRAFT_185583 or CHLREDRAFT_188785 | -
R00086_c: apyrase (APY1) | ATP_c + H2O_c => ADP_c + Orthophosphate_c | cytosol | 3.6.1.15 | CHLREDRAFT_113394 or CHLREDRAFT_116557 or CHLREDRAFT_136100 or CHLREDRAFT_143982 or CHLREDRAFT_196074 | -
R00126_c: CHLREDRAFT_177187 hypothetical protein  [SP:A8J9L3_CHLRE] | ADP_c + ATP_c => Orthophosphate_c + P1,P4-Bis(5'-adenosyl) tetraphosphate | cytosol | - | CHLREDRAFT_177187 | -
R01135_c: adenylosuccinate synthetase (ADSS) | GTP_c + IMP + L-Aspartate_c <=> GDP + Orthophosphate_c + N6-(1,2-Dicarboxyethyl)-AMP | cytosol | 6.3.4.4 | CHLREDRAFT_196727 | -
R01083_c: adenylosuccinate lyase, putative / adenylosuccinase, putative | N6-(1,2-Dicarboxyethyl)-AMP <=> Fumarate + AMP_c | cytosol | 4.3.2.2 | CHLREDRAFT_99287 | -
R00127_c: adenylate kinase -related protein | ATP_c + AMP_c <=> 2 ADP_c | cytosol | 2.7.4.3 | CHLREDRAFT_133184 or CHLREDRAFT_194134 or CHLREDRAFT_196741 | -
R00185_c: adenosine kinase 1 (ADK1) / adenosine 5'-phosphotransferase 1 | ATP_c + Adenosine <=> ADP_c + AMP_c | cytosol | 2.7.1.20 | CHLREDRAFT_190547 or CHLREDRAFT_97416 | -
R00200_c: pyruvate kinase, putative | ADP_c + Phosphoenolpyruvate_c => ATP_c + Pyruvate_c | cytosol | 2.7.1.40 | CHLREDRAFT_136854 or CHLREDRAFT_196261 | -
R00089_c: CHLREDRAFT_147457 hypothetical protein  [SP:A8IX39_CHLRE] | ATP_c => 3',5'-Cyclic AMP + Pyrophosphate_c | cytosol | - | CHLREDRAFT_147457 or CHLREDRAFT_147458 or CHLREDRAFT_173552 or CHLREDRAFT_190174 or CHLREDRAFT_191561 | -
R00191_c: 3',5'-cyclic-nucleotide phosphodiesterase (EC:3.1.4.17) | 3',5'-Cyclic AMP + H2O_c => AMP_c | cytosol | 3.1.4.17 | CHLREDRAFT_101278 or CHLREDRAFT_101935 or CHLREDRAFT_108248 or CHLREDRAFT_112108 or CHLREDRAFT_113714 or CHLREDRAFT_114709 or CHLREDRAFT_116276 or CHLREDRAFT_116500 or CHLREDRAFT_122025 or CHLREDRAFT_123257 or CHLREDRAFT_80458 or CHLREDRAFT_99160 | -
R00181_c: AMP deaminase, putative / myoadenylate deaminase, putative | AMP_c + H2O_c => IMP + NH3_c | cytosol | 3.5.4.6 | CHLREDRAFT_102200 | -
R01126_c: acid phosphatase survival protein SurE, putative | IMP + H2O_c => Inosine + Orthophosphate_c | cytosol | 3.1.3.5 | CHLREDRAFT_123083 or CHLREDRAFT_123085 or CHLREDRAFT_144281 | -
R01770_c: CHLREDRAFT_171013 hypothetical protein  [SP:A8IT30_CHLRE] | Inosine + H2O_c => Hypoxanthine + D-Ribose | cytosol | - | CHLREDRAFT_171013 | -
R01132_c: phosphoribosyltransferase family protein | IMP + Pyrophosphate_c <=> Hypoxanthine + 5-Phospho-alpha-D-ribose 1-diphosphate | cytosol | 2.4.2.8 | CHLREDRAFT_132988 or CHLREDRAFT_145152 | -
R00190_c: adenine phosphoribosyltransferase 1 (APT1) | AMP_c + Pyrophosphate_c <=> Adenine + 5-Phospho-alpha-D-ribose 1-diphosphate | cytosol | 2.4.2.7 | CHLREDRAFT_132988 or CHLREDRAFT_145152 or CHLREDRAFT_145209 | -
R01049_c: ribose-phosphate pyrophosphokinase 2 / phosphoribosyl diphosphate synthetase 2 (PRS2) | ATP_c + D-Ribose 5-phosphate <=> AMP_c + 5-Phospho-alpha-D-ribose 1-diphosphate | cytosol | 2.7.6.1 | CHLREDRAFT_137493 | -
R01072_c: amidophosphoribosyltransferase / glutamine phosphoribosylpyrophosphate amidotransferase / phosphoribosyldiphosphate 5-amidotransferase | L-Glutamine_c + 5-Phospho-alpha-D-ribose 1-diphosphate + H2O_c => 5-Phosphoribosylamine + Pyrophosphate_c + L-Glutamate_c | cytosol | 2.4.2.14 | CHLREDRAFT_122298 | -
R04144_c: phosphoribosylamine--glycine ligase (PUR2) | ATP_c + 5-Phosphoribosylamine + Glycine_c => ADP_c + Orthophosphate_c + 5'-Phosphoribosylglycinamide | cytosol | 6.3.4.13 | CHLREDRAFT_175039 | -
R00330_c: nucleoside diphosphate kinase 1 (NDK1) | ATP_c + GDP <=> ADP_c + GTP_c | cytosol | 2.7.4.6 | CHLREDRAFT_139197 or CHLREDRAFT_180172 or CHLREDRAFT_180221 or CHLREDRAFT_58944 | -
R00332_c: guanylate kinase, putative | ATP_c + GMP <=> ADP_c + GDP | cytosol | 2.7.4.8 | CHLREDRAFT_103296 or CHLREDRAFT_111725 or CHLREDRAFT_174270 | -
R00509_c: adenylylsulfate kinase 1 (AKN1) | ATP_c + Adenylylsulfate <=> ADP_c + 3'-Phosphoadenylyl sulfate | cytosol | 2.7.1.25 | CHLREDRAFT_184419 | -
R00507_c: ectonucleotide pyrophosphatase/phosphodiesterase 1 | 3'-Phosphoadenylyl sulfate + H2O_c => Sulfate_c + Adenosine 3',5'-bisphosphate | cytosol | 3.1.4.1, 3.6.1.9 | - | -
R00529_c: sulfate adenylyltransferase 3 / ATP-sulfurylase 3 (APS3) | ATP_c + Sulfate_c => Pyrophosphate_c + Adenylylsulfate | cytosol | 2.7.7.4 | CHLREDRAFT_133924 or CHLREDRAFT_196910 | -
R00376N_c: DNA-directed DNA polymerase epsilon catalytic subunit, putative | dGTP_c + DNA <=> Pyrophosphate_c + DNA | cytosol | 2.7.7.7 | CHLREDRAFT_9481 | -
R01229_c: adenine phosphoribosyltransferase 1 (APT1) | GMP + Pyrophosphate_c <=> Guanine + 5-Phospho-alpha-D-ribose 1-diphosphate | cytosol | 2.4.2.7 | CHLREDRAFT_132988 or CHLREDRAFT_145152 or CHLREDRAFT_145209 | -
R02142_c: phosphoribosyltransferase family protein | Xanthosine 5'-phosphate + Pyrophosphate_c <=> Xanthine + 5-Phospho-alpha-D-ribose 1-diphosphate | cytosol | 2.4.2.8 | CHLREDRAFT_132988 or CHLREDRAFT_145152 | -
R04378_c: adenine phosphoribosyltransferase 1 (APT1) | 1-(5'-Phosphoribosyl)-5-amino-4-imidazolecarboxamide + Pyrophosphate_c <=> 5-Amino-4-imidazolecarboxyamide + 5-Phospho-alpha-D-ribose 1-diphosphate | cytosol | 2.4.2.7 | CHLREDRAFT_145209 | -
R01768_c: xanthine dehydrogenase, putative | Xanthine + NADH => Hypoxanthine + NAD+ + H2O_c | cytosol | 1.17.1.4, 1.17.3.2 | CHLREDRAFT_117669 | -
R00103_c: CHLREDRAFT_117836 hypothetical protein  [SP:A8J005_CHLRE] | NAD+ + H2O_c => AMP_c + Nicotinamide D-ribonucleotide | cytosol | 3.1.4.1, 3.6.1.9 | CHLREDRAFT_117836 | -
R00183_c: acid phosphatase survival protein SurE, putative | AMP_c + H2O_c => Adenosine + Orthophosphate_c | cytosol | 3.1.3.5 | CHLREDRAFT_123083 or CHLREDRAFT_123085 or CHLREDRAFT_144281 | -
R01245_c: CHLREDRAFT_171013 hypothetical protein  [SP:A8IT30_CHLRE] | Adenosine + H2O_c => Adenine + D-Ribose | cytosol | - | CHLREDRAFT_171013 | -
R01244_c: Adenine aminohydrolase | Adenine + H2O_c => Hypoxanthine + NH3_c | cytosol | 3.5.4.2 | - | -
R01769_c: xanthine dehydrogenase, putative | Hypoxanthine + Oxygen_c + H2O_c => Xanthine + H2O2 | cytosol | 1.17.1.4, 1.17.3.2 | At4g34890 or At4g34900 | -
R02103_c: xanthine dehydrogenase, putative | Xanthine + NAD+ + H2O_c => Urate + NADH + H+_c | cytosol | 1.17.1.4, 1.17.3.2 | CHLREDRAFT_117669 | -
R01130_c: inosine-5'-monophosphate dehydrogenase, putative | IMP + NAD+ + H2O_c <=> Xanthosine 5'-phosphate + NADH + H+_c | cytosol | 1.1.1.205 | CHLREDRAFT_193467 | -
R01134_c: guanosine monophosphate reductase | GMP + NADPH + H+_c => IMP + NH3_c + NADP+ | cytosol | 1.7.1.7 | - | -
R01131_c: ATP:inosine 5'-phosphotransferase | ATP_c + Inosine <=> ADP_c + IMP | cytosol | 2.7.1.73 | - | -
R00722_c: nucleoside diphosphate kinase 1 (NDK1) | ATP_c + IDP <=> ADP_c + ITP | cytosol | 2.7.4.6 | CHLREDRAFT_139197 or CHLREDRAFT_180172 or CHLREDRAFT_180221 or CHLREDRAFT_58944 | -
R01137_c: nucleoside diphosphate kinase 1 (NDK1) | ATP_c + dADP <=> ADP_c + dATP_c | cytosol | 2.7.4.6 | CHLREDRAFT_139197 or CHLREDRAFT_180172 or CHLREDRAFT_180221 or CHLREDRAFT_58944 | -
R01547_c: adenylate kinase -related protein | ATP_c + dAMP <=> ADP_c + dADP | cytosol | 2.7.4.3 | CHLREDRAFT_133184 or CHLREDRAFT_194134 or CHLREDRAFT_196741 | -
R01857_c: nucleoside diphosphate kinase 1 (NDK1) | ATP_c + dGDP <=> ADP_c + dGTP_c | cytosol | 2.7.4.6 | CHLREDRAFT_139197 or CHLREDRAFT_180172 or CHLREDRAFT_180221 or CHLREDRAFT_58944 | -
R02017_c: ribonucleoside-diphosphate reductase small chain, putative / ribonucleotide reductase, putative | Thioredoxin + ADP_c => dADP + Oxidized thioredoxin + H2O_c | cytosol | 1.17.4.1 | CHLREDRAFT_144621 or CHLREDRAFT_185583 or CHLREDRAFT_188785 | -
R00131_c: urease, putative / urea amidohydrolase, putative | Urea + H2O_c => CO2_c + 2 NH3_c | cytosol | 3.5.1.5 | At1g67550 | -
R04209_c: phosphoribosylaminoimidazole carboxylase family protein / AIR carboxylase family protein | 1-(5-Phospho-D-ribosyl)-5-amino-4-imidazolecarboxylate <=> Aminoimidazole ribotide + CO2_c | cytosol | 4.1.1.21 | CHLREDRAFT_196726 | -
R01230_c: GMP synthase [glutamine-hydrolyzing], putative / glutamine amidotransferase, putative | ATP_c + Xanthosine 5'-phosphate + NH3_c => AMP_c + Pyrophosphate_c + GMP | cytosol | - | CHLREDRAFT_126329 | -
R01227_c: acid phosphatase survival protein SurE, putative | GMP + H2O_c => Guanosine + Orthophosphate_c | cytosol | 3.1.3.5 | CHLREDRAFT_123083 or CHLREDRAFT_123085 or CHLREDRAFT_144281 | -
R01677_c: CHLREDRAFT_171013 hypothetical protein  [SP:A8IT30_CHLRE] | Guanosine + H2O_c => Guanine + D-Ribose | cytosol | - | CHLREDRAFT_171013 | -
R01676_c: CHLREDRAFT_57990 hypothetical protein  [SP:A8J326_CHLRE] | Guanine + H2O_c => Xanthine + NH3_c | cytosol | - | CHLREDRAFT_57990 | -
R02556_c: adenosine/AMP deaminase family protein | Deoxyadenosine + H2O_c <=> Deoxyinosine + NH3_c | cytosol | 3.5.4.4 | CHLREDRAFT_167658 or CHLREDRAFT_175699 | -
R02748_c: purine-nucleoside phosphorylase | Deoxyinosine + Orthophosphate_c => Hypoxanthine + 2-Deoxy-D-ribose 1-phosphate | cytosol | 2.4.2.1 | - | -
R01969_c: purine-nucleoside phosphorylase | Deoxyguanosine + Orthophosphate_c <=> Guanine + 2-Deoxy-D-ribose 1-phosphate | cytosol | 2.4.2.1 | - | -
R02557_c: purine-nucleoside phosphorylase | Deoxyadenosine + Orthophosphate_c <=> Adenine + 2-Deoxy-D-ribose 1-phosphate | cytosol | 2.4.2.1 | - | -
R02749_c: 2-Deoxy-D-ribose 1-phosphate 1,5-phosphomutase | 2-Deoxy-D-ribose 1-phosphate <=> 2-Deoxy-D-ribose 5-phosphate | cytosol | 5.4.2.7 | - | -
R01561_c: purine-nucleoside phosphorylase | Adenosine + Orthophosphate_c <=> Adenine + alpha-D-Ribose 1-phosphate | cytosol | 2.4.2.1 | - | -
R01863_c: inosine:orthophosphate ribosyltransferase | Inosine + Orthophosphate_c <=> Hypoxanthine + alpha-D-Ribose 1-phosphate | cytosol | 2.4.2.1 | - | -
R02147_c: purine-nucleoside phosphorylase | Guanosine + Orthophosphate_c <=> Guanine + alpha-D-Ribose 1-phosphate | cytosol | 2.4.2.1 | - | -
R02297_c: purine-nucleoside phosphorylase | Xanthosine + Orthophosphate_c <=> Xanthine + alpha-D-Ribose 1-phosphate | cytosol | 2.4.2.1 | - | -
R02107_c: xanthine dehydrogenase, putative | Xanthine + H2O_c + Oxygen_c => Urate + H2O2 | cytosol | 1.17.1.4, 1.17.3.2 | At4g34890 or At4g34900 | -
R02106_c: uricase / urate oxidase / nodulin 35, putative | Urate + Oxygen_c + H2O_c => 5-Hydroxyisourate + H2O2 | cytosol | 1.7.3.3 | CHLREDRAFT_183011 | -
R06601_c: 5-Hydroxyisourate amidohydrolase | 5-Hydroxyisourate + H2O_c => 5-Hydroxy-2-oxo-4-ureido-2,5-dihydro-1H-imidazole-5-carboxylate | cytosol | - | - | -
R06605_c: rxn04457 | 5-Hydroxy-2-oxo-4-ureido-2,5-dihydro-1H-imidazole-5-carboxylate + H+_c => (R)(-)-Allantoin + CO2_c | cytosol | - | - | -
R03925_c: (S)(+)-Allantoin racemase | (S)(+)-Allantoin <=> (R)(-)-Allantoin | cytosol | - | - | -
R01968_c: acid phosphatase survival protein SurE, putative | dGMP + H2O_c <=> Deoxyguanosine + Orthophosphate_c | cytosol | 3.1.3.5 | CHLREDRAFT_123083 or CHLREDRAFT_123085 or CHLREDRAFT_144281 | -
R01967_c: deoxyguanosine kinase | ATP_c + Deoxyguanosine => ADP_c + dGMP | cytosol | 2.7.1.113 | - | -
R02090_c: guanylate kinase, putative | ATP_c + dGMP <=> ADP_c + dGDP | cytosol | 2.7.4.8 | CHLREDRAFT_103296 or CHLREDRAFT_111725 or CHLREDRAFT_174270 | -
R03530_c: nucleoside diphosphate kinase 1 (NDK1) | ATP_c + dIDP <=> ADP_c + dITP | cytosol | 2.7.4.6 | CHLREDRAFT_139197 or CHLREDRAFT_180172 or CHLREDRAFT_180221 or CHLREDRAFT_58944 | -
R04591_c: phosphoribosylamidoimidazole-succinocarboxamide synthase / SAICAR synthetase (PUR7) | ATP_c + 1-(5-Phospho-D-ribosyl)-5-amino-4-imidazolecarboxylate + L-Aspartate_c <=> ADP_c + Orthophosphate_c + 1-(5'-Phosphoribosyl)-5-amino-4-(N-succinocarboxamide)-imidazole | cytosol | 6.3.2.6 | CHLREDRAFT_193566 | -
R04559_c: adenylosuccinate lyase, putative / adenylosuccinase, putative | 1-(5'-Phosphoribosyl)-5-amino-4-(N-succinocarboxamide)-imidazole <=> Fumarate + 1-(5'-Phosphoribosyl)-5-amino-4-imidazolecarboxamide | cytosol | 4.3.2.2 | CHLREDRAFT_99287 | -
R04560_c: 10-Formyltetrahydrofolate:5'-phosphoribosyl-5-amino-4-imidazolecarboxamide formyltransferase | 10-Formyltetrahydrofolate + 1-(5'-Phosphoribosyl)-5-amino-4-imidazolecarboxamide => Tetrahydrofolate + 1-(5'-Phosphoribosyl)-5-formamido-4-imidazolecarboxamide | cytosol | 2.1.2.3 | CHLREDRAFT_116979 | -
R00122_c: apyrase | ADP_c + H2O_c => AMP_c + Orthophosphate_c | cytosol | 3.6.1.5 | AT3G04080 | -
R02088_c: acid phosphatase survival protein SurE, putative | dAMP + H2O_c <=> Deoxyadenosine + Orthophosphate_c | cytosol | 3.1.3.5 | CHLREDRAFT_123083 or CHLREDRAFT_123085 or CHLREDRAFT_144281 | -
R03531_c: CHLREDRAFT_179025 hypothetical protein | dITP + H2O_c => 2'-Deoxyinosine 5'-phosphate + Pyrophosphate_c | cytosol | 3.6.1.19 | CHLREDRAFT_179025 | -
R00187_c: bis(5'-adenosyl)-triphosphatase-related; also similar to fragile histidine triad | P1,P3-Bis(5'-adenosyl) triphosphate + H2O_c => ADP_c + AMP_c | cytosol | 3.6.1.29 | CHLREDRAFT_100573 | -
R00426_c: CHLREDRAFT_179025 hypothetical protein | GTP_c + H2O_c => GMP + Pyrophosphate_c | cytosol | 3.6.1.19 | CHLREDRAFT_179025 | -
R00720_c: CHLREDRAFT_179025 hypothetical protein | ITP + H2O_c => IMP + Pyrophosphate_c | cytosol | 3.6.1.19 | CHLREDRAFT_179025 | -
R01054_c: CHLREDRAFT_193044 hypothetical protein  [SP:A8J8J3_CHLRE] | ADP-ribose + H2O_c => AMP_c + D-Ribose 5-phosphate | cytosol | - | CHLREDRAFT_193044 | -
R01231_c: GMP synthase [glutamine-hydrolyzing], putative / glutamine amidotransferase, putative | ATP_c + Xanthosine 5'-phosphate + L-Glutamine_c + H2O_c => AMP_c + Pyrophosphate_c + GMP + L-Glutamate_c | cytosol | - | CHLREDRAFT_126329 | -
R01234_c: 3',5'-cyclic-nucleotide phosphodiesterase (EC:3.1.4.17) | 3',5'-Cyclic GMP + H2O_c => GMP | cytosol | 3.1.4.17 | CHLREDRAFT_101278 or CHLREDRAFT_101935 or CHLREDRAFT_108248 or CHLREDRAFT_112108 or CHLREDRAFT_113714 or CHLREDRAFT_114709 or CHLREDRAFT_116276 or CHLREDRAFT_116500 or CHLREDRAFT_122025 or CHLREDRAFT_123257 or CHLREDRAFT_80458 or CHLREDRAFT_99160 | -
R01560_c: adenosine/AMP deaminase family protein | Adenosine + H2O_c => Inosine + NH3_c | cytosol | 3.5.4.4 | CHLREDRAFT_167658 or CHLREDRAFT_175699 | -
R01855_c: CHLREDRAFT_179025 hypothetical protein | dGTP_c + H2O_c => dGMP + Pyrophosphate_c | cytosol | 3.6.1.19 | CHLREDRAFT_179025 | -
R02143_c: CHLREDRAFT_171013 hypothetical protein  [SP:A8IT30_CHLRE] | Xanthosine + H2O_c => Xanthine + D-Ribose | cytosol | - | CHLREDRAFT_171013 | -
R02425_c: allantoinase  [SP:A8IWA3_CHLRE] | (S)(+)-Allantoin + H2O_c => Allantoate | cytosol | - | CHLREDRAFT_190406 | -
R02422_c: allantoicase | Allantoate + H2O_c => (-)-Ureidoglycolate + Urea | cytosol | 3.5.3.4 | - | -
R00776_c: Ureidoglycolate urea-lyase | (-)-Ureidoglycolate => Glyoxylate + Urea | cytosol | 4.3.2.3 | - | -
R02719_c: acid phosphatase survival protein SurE, putative | Xanthosine 5'-phosphate + H2O_c => Xanthosine + Orthophosphate_c | cytosol | 3.1.3.5 | CHLREDRAFT_123083 or CHLREDRAFT_123085 or CHLREDRAFT_144281 | -
R02720_c: CHLREDRAFT_179025 hypothetical protein | XTP + H2O_c => Xanthosine 5'-phosphate + Pyrophosphate_c | cytosol | 3.6.1.19 | CHLREDRAFT_179025 | -
R04463_c: AIR synthase-related family protein | ATP_c + 5'-Phosphoribosyl-N-formylglycinamide + L-Glutamine_c + H2O_c => ADP_c + Orthophosphate_c + 2-(Formamido)-N1-(5'-phosphoribosyl)acetamidine + L-Glutamate_c | cytosol | 6.3.5.3 | CHLREDRAFT_131059 | -
R04208_c: phosphoribosylformylglycinamidine cyclo-ligase, chloroplast / phosphoribosyl-aminoimidazole synthetase / AIR synthase (PUR5) | ATP_c + 2-(Formamido)-N1-(5'-phosphoribosyl)acetamidine => ADP_c + Orthophosphate_c + Aminoimidazole ribotide | cytosol | 6.3.3.1 | CHLREDRAFT_54374 | -
R00155_c: nucleoside-diphosphatase | UDP + H2O_c => UMP + Orthophosphate_c | cytosol | 3.6.1.6 | - | -
R00184_c: P1,P4-Bis(5'-nucleosyl)-tetraphosphate nucleotidohydrolase | P1,P4-Bis(5'-adenosyl) tetraphosphate + H2O_c => ATP_c + AMP_c | cytosol | 3.6.1.17 | AT1G30110 | -
R01618_c: CHLREDRAFT_177187 hypothetical protein  [SP:A8J9L3_CHLRE] | Adenylyl sulfate + ATP_c => Sulfate_c + P1,P4-Bis(5'-adenosyl) tetraphosphate | cytosol | - | CHLREDRAFT_177187 | -
R00328_c: apyrase | GDP + H2O_c => GMP + Orthophosphate_c | cytosol | 3.6.1.5 | AT3G04080 | -
R00335_c: apyrase | GTP_c + H2O_c => GDP + Orthophosphate_c | cytosol | 3.6.1.5 | AT3G04080 | -
R00719_c: apyrase | ITP + H2O_c => IDP + Orthophosphate_c | cytosol | 3.6.1.5 | AT3G04080 | -
R00961_c: apyrase | IDP + H2O_c => IMP + Orthophosphate_c | cytosol | 3.6.1.5 | AT3G04080 | -
R01232_c: bis(5'-nucleosidyl)-tetraphosphatase | P1,P4-Bis(5'-guanosyl) tetraphosphate + H2O_c => GTP_c + GMP | cytosol | 3.6.1.17 | AT1G30110 | -
R00434_c: guanylate cyclase  [SP:A8IYC6_CHLRE] | GTP_c => 3',5'-Cyclic GMP + Pyrophosphate_c | cytosol | 4.6.1.1 | CHLREDRAFT_103075 or CHLREDRAFT_112313 or CHLREDRAFT_120423 or CHLREDRAFT_140900 or CHLREDRAFT_142791 or CHLREDRAFT_146977 or CHLREDRAFT_147457 or CHLREDRAFT_147458 or CHLREDRAFT_173552 or CHLREDRAFT_186558 or CHLREDRAFT_187517 or CHLREDRAFT_190174 or CHLREDRAFT_191561 or CHLREDRAFT_98480 | -
R02805_c: bis(5'-nucleosidyl)-tetraphosphatase | P1,P4-Bis(5'-xanthosyl) tetraphosphate + H2O_c => XTP + Xanthosine 5'-phosphate | cytosol | 3.6.1.17 | - | -
R04732_c: 2,3-biphosphoglycerate-independent phosphoglycerate mutase family protein / phosphoglyceromutase family protein | 5-Amino-4-imidazole carboxylate => 5-Aminoimidazole + CO2_c | cytosol | 4.1.1.- | CHLREDRAFT_119977 | -